A KEGG organism pathway
Organism: Sphingopyxis sp. EG6 (Prokaryotes > Bacteria > Alphaproteobacteria > Sphingopyxis)
Derived from the reference map by orthology, which does not show that the pathway is active here.
Only part of this genome's gene assignments is listed here.

Reaction sequence 1:
1) Acetyl-[acyl-carrier protein] + Malonyl-[acyl-carrier protein] => Acetoacetyl-[acp]. Acetyl-[acyl-carrier protein] + Malonyl-[acyl-carrier protein] <=> Acetoacetyl-[acp] + CO2 + Acyl-carrier protein (R04355, EC 2.3.1.179). Catalysed by 3-oxoacyl-[acyl-carrier-protein] synthase II: SPYCW_1070.
2) Acetoacetyl-[acp] <=> (3R)-3-Hydroxybutanoyl-[acyl-carrier protein]. (3R)-3-Hydroxybutanoyl-[acyl-carrier protein] + NADP+ <=> Acetoacetyl-[acp] + NADPH + H+ (R04533, EC 1.1.1.100). Catalysed by 3-oxoacyl-[acyl-carrier protein] reductase: SPYCW_2401, SPYCW_3623.
3) (3R)-3-Hydroxybutanoyl-[acyl-carrier protein] <=> But-2-enoyl-[acyl-carrier protein]. (3R)-3-Hydroxybutanoyl-[acyl-carrier protein] <=> But-2-enoyl-[acyl-carrier protein] + H2O (R04428, EC 4.2.1.59). Catalysed by 3-hydroxyacyl-[acyl-carrier-protein] dehydratase: SPYCW_2276.
4) But-2-enoyl-[acyl-carrier protein] <=> Butyryl-[acp]. Butyryl-[acp] + NAD+ <=> But-2-enoyl-[acyl-carrier protein] + NADH + H+ (R04429, EC 1.3.1.9). Catalysed by enoyl-[acyl-carrier protein] reductase I: SPYCW_0793; enoyl-[acyl-carrier protein] reductase II: SPYCW_2434. Alternatively: Butyryl-[acp] + NADP+ <=> But-2-enoyl-[acyl-carrier protein] + NADPH + H+ (R04430, EC 1.3.1.10). Catalysed by enoyl-[acyl-carrier protein] reductase I: SPYCW_0793.
5) Butyryl-[acp] + Malonyl-[acyl-carrier protein] => 3-Oxohexanoyl-[acp]. Butyryl-[acp] + Malonyl-[acyl-carrier protein] <=> 3-Oxohexanoyl-[acp] + CO2 + Acyl-carrier protein (R04952, EC 2.3.1.179). Catalysed by 3-oxoacyl-[acyl-carrier-protein] synthase II: SPYCW_1070.
6) 3-Oxohexanoyl-[acp] <=> (3R)-3-Hydroxyhexanoyl-[acyl-carrier protein]. (3R)-3-Hydroxyhexanoyl-[acyl-carrier protein] + NADP+ <=> 3-Oxohexanoyl-[acp] + NADPH + H+ (R04953, EC 1.1.1.100). Catalysed by 3-oxoacyl-[acyl-carrier protein] reductase: SPYCW_2401, SPYCW_3623.
7) (3R)-3-Hydroxyhexanoyl-[acyl-carrier protein] <=> trans-Hex-2-enoyl-[acp]. (3R)-3-Hydroxyhexanoyl-[acyl-carrier protein] <=> trans-Hex-2-enoyl-[acp] + H2O (R04954, EC 4.2.1.59). Catalysed by 3-hydroxyacyl-[acyl-carrier-protein] dehydratase: SPYCW_2276.
8) trans-Hex-2-enoyl-[acp] <=> Hexanoyl-[acp]. Hexanoyl-[acp] + NAD+ <=> trans-Hex-2-enoyl-[acp] + NADH + H+ (R04955, EC 1.3.1.9). Catalysed by enoyl-[acyl-carrier protein] reductase I: SPYCW_0793; enoyl-[acyl-carrier protein] reductase II: SPYCW_2434. Alternatively: Hexanoyl-[acp] + NADP+ <=> trans-Hex-2-enoyl-[acp] + NADPH + H+ (R04956, EC 1.3.1.10). Catalysed by enoyl-[acyl-carrier protein] reductase I: SPYCW_0793.
9) Hexanoyl-[acp] + Malonyl-[acyl-carrier protein] => 3-Oxooctanoyl-[acp]. Hexanoyl-[acp] + Malonyl-[acyl-carrier protein] <=> 3-Oxooctanoyl-[acp] + CO2 + Acyl-carrier protein (R04957, EC 2.3.1.179). Catalysed by 3-oxoacyl-[acyl-carrier-protein] synthase II: SPYCW_1070.
10) 3-Oxooctanoyl-[acp] <=> (3R)-3-Hydroxyoctanoyl-[acyl-carrier protein]. (3R)-3-Hydroxyoctanoyl-[acyl-carrier protein] + NADP+ <=> 3-Oxooctanoyl-[acp] + NADPH + H+ (R04536, EC 1.1.1.100). Catalysed by 3-oxoacyl-[acyl-carrier protein] reductase: SPYCW_2401, SPYCW_3623.
11) (3R)-3-Hydroxyoctanoyl-[acyl-carrier protein] <=> trans-Oct-2-enoyl-[acp]. (3R)-3-Hydroxyoctanoyl-[acyl-carrier protein] <=> trans-Oct-2-enoyl-[acp] + H2O (R04537, EC 4.2.1.59). Catalysed by 3-hydroxyacyl-[acyl-carrier-protein] dehydratase: SPYCW_2276.
12) trans-Oct-2-enoyl-[acp] <=> Octanoyl-[acp]. Octanoyl-[acp] + NAD+ <=> trans-Oct-2-enoyl-[acp] + NADH + H+ (R04958, EC 1.3.1.9). Catalysed by enoyl-[acyl-carrier protein] reductase I: SPYCW_0793; enoyl-[acyl-carrier protein] reductase II: SPYCW_2434. Alternatively: Octanoyl-[acp] + NADP+ <=> trans-Oct-2-enoyl-[acp] + NADPH + H+ (R04959, EC 1.3.1.10). Catalysed by enoyl-[acyl-carrier protein] reductase I: SPYCW_0793.
13) Octanoyl-[acp] + Malonyl-[acyl-carrier protein] => 3-Oxodecanoyl-[acp]. Octanoyl-[acp] + Malonyl-[acyl-carrier protein] <=> 3-Oxodecanoyl-[acp] + CO2 + Acyl-carrier protein (R04960, EC 2.3.1.179). Catalysed by 3-oxoacyl-[acyl-carrier-protein] synthase II: SPYCW_1070.
14) 3-Oxodecanoyl-[acp] <=> (3R)-3-Hydroxydecanoyl-[acyl-carrier protein]. (3R)-3-Hydroxydecanoyl-[acyl-carrier protein] + NADP+ <=> 3-Oxodecanoyl-[acp] + NADPH (R04534, EC 1.1.1.100). Catalysed by 3-oxoacyl-[acyl-carrier protein] reductase: SPYCW_2401, SPYCW_3623.
15) (3R)-3-Hydroxydecanoyl-[acyl-carrier protein] <=> trans-Dec-2-enoyl-[acp]. (3R)-3-Hydroxydecanoyl-[acyl-carrier protein] <=> trans-Dec-2-enoyl-[acp] + H2O (R04535, EC 4.2.1.59). Catalysed by 3-hydroxyacyl-[acyl-carrier-protein] dehydratase: SPYCW_2276.
16) trans-Dec-2-enoyl-[acp] <=> Decanoyl-[acp]. Decanoyl-[acp] + NAD+ <=> trans-Dec-2-enoyl-[acp] + NADH + H+ (R04961, EC 1.3.1.9). Catalysed by enoyl-[acyl-carrier protein] reductase I: SPYCW_0793; enoyl-[acyl-carrier protein] reductase II: SPYCW_2434. Alternatively: Decanoyl-[acp] + NADP+ <=> trans-Dec-2-enoyl-[acp] + NADPH + H+ (R04962, EC 1.3.1.10). Catalysed by enoyl-[acyl-carrier protein] reductase I: SPYCW_0793.
17) Decanoyl-[acp] + Malonyl-[acyl-carrier protein] => 3-Oxododecanoyl-[acp]. Decanoyl-[acp] + Malonyl-[acyl-carrier protein] <=> 3-Oxododecanoyl-[acp] + CO2 + Acyl-carrier protein (R04963, EC 2.3.1.179). Catalysed by 3-oxoacyl-[acyl-carrier-protein] synthase II: SPYCW_1070.
18) 3-Oxododecanoyl-[acp] <=> (3R)-3-Hydroxydodecanoyl-[acyl-carrier protein]. (3R)-3-Hydroxydodecanoyl-[acyl-carrier protein] + NADP+ <=> 3-Oxododecanoyl-[acp] + NADPH + H+ (R04964, EC 1.1.1.100). Catalysed by 3-oxoacyl-[acyl-carrier protein] reductase: SPYCW_2401, SPYCW_3623.
19) (3R)-3-Hydroxydodecanoyl-[acyl-carrier protein] <=> trans-Dodec-2-enoyl-[acp]. (3R)-3-Hydroxydodecanoyl-[acyl-carrier protein] <=> trans-Dodec-2-enoyl-[acp] + H2O (R04965, EC 4.2.1.59). Catalysed by 3-hydroxyacyl-[acyl-carrier-protein] dehydratase: SPYCW_2276.
20) trans-Dodec-2-enoyl-[acp] <=> Dodecanoyl-[acyl-carrier protein]. Dodecanoyl-[acyl-carrier protein] + NAD+ <=> trans-Dodec-2-enoyl-[acp] + NADH + H+ (R04724, EC 1.3.1.9). Catalysed by enoyl-[acyl-carrier protein] reductase I: SPYCW_0793; enoyl-[acyl-carrier protein] reductase II: SPYCW_2434. Alternatively: Dodecanoyl-[acyl-carrier protein] + NADP+ <=> trans-Dodec-2-enoyl-[acp] + NADPH + H+ (R04725, EC 1.3.1.10). Catalysed by enoyl-[acyl-carrier protein] reductase I: SPYCW_0793.
21) Dodecanoyl-[acyl-carrier protein] + Malonyl-[acyl-carrier protein] => 3-Oxotetradecanoyl-[acp]. Dodecanoyl-[acyl-carrier protein] + Malonyl-[acyl-carrier protein] <=> 3-Oxotetradecanoyl-[acp] + CO2 + Acyl-carrier protein (R04726, EC 2.3.1.179). Catalysed by 3-oxoacyl-[acyl-carrier-protein] synthase II: SPYCW_1070.
22) 3-Oxotetradecanoyl-[acp] <=> (3R)-3-Hydroxytetradecanoyl-[acyl-carrier protein]. (3R)-3-Hydroxytetradecanoyl-[acyl-carrier protein] + NADP+ <=> 3-Oxotetradecanoyl-[acp] + NADPH + H+ (R04566, EC 1.1.1.100). Catalysed by 3-oxoacyl-[acyl-carrier protein] reductase: SPYCW_2401, SPYCW_3623.
23) (3R)-3-Hydroxytetradecanoyl-[acyl-carrier protein] <=> trans-Tetradec-2-enoyl-[acp]. (3R)-3-Hydroxytetradecanoyl-[acyl-carrier protein] <=> trans-Tetradec-2-enoyl-[acp] + H2O (R04568, EC 4.2.1.59). Catalysed by 3-hydroxyacyl-[acyl-carrier-protein] dehydratase: SPYCW_2276.
24) trans-Tetradec-2-enoyl-[acp] <=> Tetradecanoyl-[acp]. Tetradecanoyl-[acp] + NAD+ <=> trans-Tetradec-2-enoyl-[acp] + NADH + H+ (R04966, EC 1.3.1.9). Catalysed by enoyl-[acyl-carrier protein] reductase I: SPYCW_0793; enoyl-[acyl-carrier protein] reductase II: SPYCW_2434. Alternatively: Tetradecanoyl-[acp] + NADP+ <=> trans-Tetradec-2-enoyl-[acp] + NADPH + H+ (R04967, EC 1.3.1.10). Catalysed by enoyl-[acyl-carrier protein] reductase I: SPYCW_0793.
25) Tetradecanoyl-[acp] + Malonyl-[acyl-carrier protein] => 3-Oxohexadecanoyl-[acp]. Tetradecanoyl-[acp] + Malonyl-[acyl-carrier protein] <=> 3-Oxohexadecanoyl-[acp] + CO2 + Acyl-carrier protein (R04968, EC 2.3.1.179). Catalysed by 3-oxoacyl-[acyl-carrier-protein] synthase II: SPYCW_1070.
26) 3-Oxohexadecanoyl-[acp] <=> (3R)-3-Hydroxypalmitoyl-[acyl-carrier protein]. (3R)-3-Hydroxypalmitoyl-[acyl-carrier protein] + NADP+ <=> 3-Oxohexadecanoyl-[acp] + NADPH + H+ (R04543, EC 1.1.1.100). Catalysed by 3-oxoacyl-[acyl-carrier protein] reductase: SPYCW_2401, SPYCW_3623.
27) (3R)-3-Hydroxypalmitoyl-[acyl-carrier protein] <=> trans-Hexadec-2-enoyl-[acp]. (3R)-3-Hydroxypalmitoyl-[acyl-carrier protein] <=> trans-Hexadec-2-enoyl-[acp] + H2O (R04544, EC 4.2.1.59). Catalysed by 3-hydroxyacyl-[acyl-carrier-protein] dehydratase: SPYCW_2276.
28) trans-Hexadec-2-enoyl-[acp] <=> Hexadecanoyl-[acp]. Hexadecanoyl-[acp] + NAD+ <=> trans-Hexadec-2-enoyl-[acp] + NADH + H+ (R04969, EC 1.3.1.9). Catalysed by enoyl-[acyl-carrier protein] reductase I: SPYCW_0793; enoyl-[acyl-carrier protein] reductase II: SPYCW_2434. Alternatively: Hexadecanoyl-[acp] + NADP+ <=> trans-Hexadec-2-enoyl-[acp] + NADPH + H+ (R04970, EC 1.3.1.10). Catalysed by enoyl-[acyl-carrier protein] reductase I: SPYCW_0793.

Further reactions:
- Acetyl-CoA <=> Malonyl-CoA. ATP + Acetyl-CoA + HCO3- <=> ADP + Orthophosphate + Malonyl-CoA (R00742, EC 6.4.1.2). Catalysed by acetyl-CoA carboxylase, biotin carboxylase subunit: accC (SPYCW_2132); acetyl-CoA carboxylase carboxyl transferase subunit beta: SPYCW_1562; acetyl-CoA carboxylase biotin carboxyl carrier protein: SPYCW_2131.
- Acetyl-CoA + Malonyl-[acyl-carrier protein] => Acetoacetyl-[acp]. Acetyl-CoA + Malonyl-[acyl-carrier protein] <=> Acetoacetyl-[acp] + CoA + CO2 (R10707, EC 2.3.1.180). Catalysed by 3-oxoacyl-[acyl-carrier-protein] synthase III: SPYCW_2107.
- Hexadecanoic acid => Palmitoyl-CoA. ATP + Hexadecanoic acid + CoA <=> AMP + Palmitoyl-CoA + Diphosphate (R01280, EC 6.2.1.3). Catalysed by long-chain-fatty-acid---CoA ligase: SPYCW_0815, SPYCW_2765.
- Acyl-[acyl-carrier protein] + Malonyl-[acyl-carrier protein] => 3-Oxoacyl-[acyl-carrier protein]. Acyl-[acyl-carrier protein] + Malonyl-[acyl-carrier protein] <=> 3-Oxoacyl-[acyl-carrier protein] + CO2 + Acyl-carrier protein (R02768, EC 2.3.1.179). Catalysed by 3-oxoacyl-[acyl-carrier-protein] synthase II: SPYCW_1070.
- 3-Oxoacyl-[acyl-carrier protein] <=> (3R)-3-Hydroxyacyl-[acyl-carrier protein]. (3R)-3-Hydroxyacyl-[acyl-carrier protein] + NADP+ <=> 3-Oxoacyl-[acyl-carrier protein] + NADPH + H+ (R02767, EC 1.1.1.100). Catalysed by 3-oxoacyl-[acyl-carrier protein] reductase: SPYCW_2401, SPYCW_3623.
- (3R)-3-Hydroxyacyl-[acyl-carrier protein] <=> trans-2,3-Dehydroacyl-[acyl-carrier protein]. (3R)-3-Hydroxyacyl-[acyl-carrier protein] <=> trans-2,3-Dehydroacyl-[acyl-carrier protein] + H2O (R10208, EC 4.2.1.59). Catalysed by 3-hydroxyacyl-[acyl-carrier-protein] dehydratase: SPYCW_2276.
- trans-2,3-Dehydroacyl-[acyl-carrier protein] <=> Acyl-[acyl-carrier protein]. Acyl-[acyl-carrier protein] + NAD+ <=> trans-2,3-Dehydroacyl-[acyl-carrier protein] + NADH + H+ (R01403, EC 1.3.1.9). Catalysed by enoyl-[acyl-carrier protein] reductase I: SPYCW_0793; enoyl-[acyl-carrier protein] reductase II: SPYCW_2434.
- trans-2,3-Dehydroacyl-[acyl-carrier protein] <=> Acyl-[acyl-carrier protein]. Acyl-[acyl-carrier protein] + NADP+ <=> trans-2,3-Dehydroacyl-[acyl-carrier protein] + NADPH + H+ (R01404, EC 1.3.1.10). Catalysed by enoyl-[acyl-carrier protein] reductase I: SPYCW_0793.
- Hexadecanoyl-[acp] + Malonyl-[acyl-carrier protein] => 3-Oxostearoyl-[acp]. Hexadecanoyl-[acp] + Malonyl-[acyl-carrier protein] <=> 3-Oxostearoyl-[acp] + Acyl-carrier protein + CO2 (R07762, EC 2.3.1.179). Catalysed by 3-oxoacyl-[acyl-carrier-protein] synthase II: SPYCW_1070.
- 3-Oxostearoyl-[acp] <=> (3R)-3-Hydroxyoctadecanoyl-[acyl-carrier protein]. 3-Oxostearoyl-[acp] + NADPH + H+ <=> (3R)-3-Hydroxyoctadecanoyl-[acyl-carrier protein] + NADP+ (R07763, EC 1.1.1.100). Catalysed by 3-oxoacyl-[acyl-carrier protein] reductase: SPYCW_2401, SPYCW_3623.
- (3R)-3-Hydroxyoctadecanoyl-[acyl-carrier protein] <=> (2E)-Octadecenoyl-[acp]. (3R)-3-Hydroxyoctadecanoyl-[acyl-carrier protein] <=> (2E)-Octadecenoyl-[acp] + H2O (R07764, EC 2.3.1.-, 4.2.1.-). Catalysed by 3-hydroxyacyl-[acyl-carrier-protein] dehydratase: SPYCW_2276.
- (2E)-Octadecenoyl-[acp] <=> Octadecanoyl-[acyl-carrier protein]. (2E)-Octadecenoyl-[acp] + NADH + H+ <=> Octadecanoyl-[acyl-carrier protein] + NAD+ (R07765, EC 1.3.1.9). Catalysed by enoyl-[acyl-carrier protein] reductase I: SPYCW_0793; enoyl-[acyl-carrier protein] reductase II: SPYCW_2434.
- Long-chain fatty acid => Long-chain acyl-CoA. ATP + Long-chain fatty acid + CoA <=> AMP + Diphosphate + Long-chain acyl-CoA (R00390, EC 6.2.1.3). Catalysed by long-chain-fatty-acid---CoA ligase: SPYCW_0815, SPYCW_2765.

The pathway described above: Fatty acid biosynthesis - Sphingopyxis sp. EG6
KEGG pathway speg00061
Class: Metabolism > Lipid metabolism

Modules complete in this genome:
- beta-Oxidation, acyl-CoA synthesis (M00086)
- Fatty acid biosynthesis, elongation (M00083)
